ecYeastGEM_HiT (SysBioChalmers/workshops): Tyrosine metabolism
Organism: Saccharomyces cerevisiae S288C
84 reactions and 19 genes.

1. mitochondrial alcohol dehydrogenase (arm) (arm_r_0165)
   acetaldehyde + H+ + NADH → pmet_r_0165  (mitochondrion)
   Genes: ADH4 or ADH3

2. mitochondrial alcohol dehydrogenase (No1) (r_0165No1)
   pmet_r_0165 [mitochondrion] + 3.0864e-07 prot_P10127 [cytoplasm] → ethanol [mitochondrion] + NAD [mitochondrion]
   Genes: ADH4

3. mitochondrial alcohol dehydrogenase (No2) (r_0165No2)
   pmet_r_0165 [mitochondrion] + 9.8155e-07 prot_P07246 [cytoplasm] → ethanol [mitochondrion] + NAD [mitochondrion]
   Genes: ADH3

4. aldehyde dehydrogenase (2-methylbutanol, NAD) (arm) (arm_r_0166)
   2-methylbutanal + H+ + NADH → pmet_r_0166  (cytoplasm)
   Genes: ADH5 or SFA1 or ADH1

5. aldehyde dehydrogenase (2-methylbutanol, NAD) (No1) (r_0166No1)
   pmet_r_0166 + 3.1281e-05 prot_P38113 → 2-methylbutanol + NAD  (cytoplasm)
   Genes: ADH5

6. aldehyde dehydrogenase (2-methylbutanol, NAD) (No2) (r_0166No2)
   pmet_r_0166 + 8.0515e-06 prot_P32771 → 2-methylbutanol + NAD  (cytoplasm)
   Genes: SFA1

7. aldehyde dehydrogenase (2-methylbutanol, NAD) (No3) (r_0166No3)
   pmet_r_0166 + 3.0864e-07 prot_P00330 → 2-methylbutanol + NAD  (cytoplasm)
   Genes: ADH1

8. aldehyde dehydrogenase (2-methylbutanol, NAD) (arm) (arm_r_0167)
   2-methylbutanal + H+ + NADH → pmet_r_0167  (mitochondrion)
   Genes: ADH4 or ADH3

9. aldehyde dehydrogenase (2-methylbutanol, NAD) (No1) (r_0167No1)
   3.0864e-07 prot_P10127 [cytoplasm] + pmet_r_0167 [mitochondrion] → 2-methylbutanol [mitochondrion] + NAD [mitochondrion]
   Genes: ADH4

10. aldehyde dehydrogenase (2-methylbutanol, NAD) (No2) (r_0167No2)
   3.1281e-05 prot_P07246 [cytoplasm] + pmet_r_0167 [mitochondrion] → 2-methylbutanol [mitochondrion] + NAD [mitochondrion]
   Genes: ADH3

11. aldehyde dehydrogenase (2-phenylethanol, NAD) (arm) (arm_r_0169)
   H+ + NADH + phenylacetaldehyde → pmet_r_0169  (cytoplasm)
   Genes: ADH5 or SFA1 or ADH1

12. aldehyde dehydrogenase (2-phenylethanol, NAD) (No1) (r_0169No1)
   3.1281e-05 prot_P38113 + pmet_r_0169 → 2-phenylethanol + NAD  (cytoplasm)
   Genes: ADH5

13. aldehyde dehydrogenase (2-phenylethanol, NAD) (No2) (r_0169No2)
   8.0515e-06 prot_P32771 + pmet_r_0169 → 2-phenylethanol + NAD  (cytoplasm)
   Genes: SFA1

14. aldehyde dehydrogenase (2-phenylethanol, NAD) (No3) (r_0169No3)
   3.0864e-07 prot_P00330 + pmet_r_0169 → 2-phenylethanol + NAD  (cytoplasm)
   Genes: ADH1

15. aldehyde dehydrogenase (2-phenylethanol, NAD) (arm) (arm_r_0170)
   H+ + NADH + phenylacetaldehyde → pmet_r_0170  (mitochondrion)
   Genes: ADH4 or ADH3

16. aldehyde dehydrogenase (2-phenylethanol, NAD) (No1) (r_0170No1)
   3.0864e-07 prot_P10127 [cytoplasm] + pmet_r_0170 [mitochondrion] → 2-phenylethanol [mitochondrion] + NAD [mitochondrion]
   Genes: ADH4

17. aldehyde dehydrogenase (2-phenylethanol, NAD) (No2) (r_0170No2)
   3.1281e-05 prot_P07246 [cytoplasm] + pmet_r_0170 [mitochondrion] → 2-phenylethanol [mitochondrion] + NAD [mitochondrion]
   Genes: ADH3

18. aldehyde dehydrogenase (3-aminopropanal, NAD) (arm) (arm_r_0172)
   3-aminopropanal + H2O + NAD → pmet_r_0172  (cytoplasm)
   Genes: HFD1 or ALD3 or ALD2

19. aldehyde dehydrogenase (3-aminopropanal, NAD) (No1) (r_0172No1)
   pmet_r_0172 + 4.1152e-06 prot_Q04458 → beta-alanine + 2 H+ + NADH  (cytoplasm)
   Genes: HFD1

20. aldehyde dehydrogenase (3-aminopropanal, NAD) (No2) (r_0172No2)
   pmet_r_0172 + 4.1152e-06 prot_P54114 → beta-alanine + 2 H+ + NADH  (cytoplasm)
   Genes: ALD3

21. aldehyde dehydrogenase (3-aminopropanal, NAD) (No3) (r_0172No3)
   pmet_r_0172 + 8.7627e-06 prot_P47771 → beta-alanine + 2 H+ + NADH  (cytoplasm)
   Genes: ALD2

22. aldehyde dehydrogenase (isoamyl alcohol, NAD) (arm) (arm_r_0179)
   3-methylbutanal + H+ + NADH → pmet_r_0179  (cytoplasm)
   Genes: ADH5 or SFA1 or ADH1

23. aldehyde dehydrogenase (isoamyl alcohol, NAD) (No1) (r_0179No1)
   3.1281e-05 prot_P38113 + pmet_r_0179 → isoamylol + NAD  (cytoplasm)
   Genes: ADH5

24. aldehyde dehydrogenase (isoamyl alcohol, NAD) (No2) (r_0179No2)
   8.0515e-06 prot_P32771 + pmet_r_0179 → isoamylol + NAD  (cytoplasm)
   Genes: SFA1

25. aldehyde dehydrogenase (isoamyl alcohol, NAD) (No3) (r_0179No3)
   3.0864e-07 prot_P00330 + pmet_r_0179 → isoamylol + NAD  (cytoplasm)
   Genes: ADH1

26. aldehyde dehydrogenase (isoamyl alcohol, NAD) (arm) (arm_r_0180)
   3-methylbutanal + H+ + NADH → pmet_r_0180  (mitochondrion)
   Genes: ADH4 or ADH3

27. aldehyde dehydrogenase (isoamyl alcohol, NAD) (No1) (r_0180No1)
   3.0864e-07 prot_P10127 [cytoplasm] + pmet_r_0180 [mitochondrion] → isoamylol [mitochondrion] + NAD [mitochondrion]
   Genes: ADH4

28. aldehyde dehydrogenase (isoamyl alcohol, NAD) (No2) (r_0180No2)
   3.1281e-05 prot_P07246 [cytoplasm] + pmet_r_0180 [mitochondrion] → isoamylol [mitochondrion] + NAD [mitochondrion]
   Genes: ADH3

29. aldehyde dehydrogenase (isobutyl alcohol, NAD) (arm) (arm_r_0182)
   H+ + isobutyraldehyde + NADH → pmet_r_0182  (cytoplasm)
   Genes: ADH5 or SFA1 or ADH1

30. aldehyde dehydrogenase (isobutyl alcohol, NAD) (No1) (r_0182No1)
   3.1281e-05 prot_P38113 + pmet_r_0182 → isobutanol + NAD  (cytoplasm)
   Genes: ADH5

31. aldehyde dehydrogenase (isobutyl alcohol, NAD) (No2) (r_0182No2)
   8.0515e-06 prot_P32771 + pmet_r_0182 → isobutanol + NAD  (cytoplasm)
   Genes: SFA1

32. aldehyde dehydrogenase (isobutyl alcohol, NAD) (No3) (r_0182No3)
   3.0864e-07 prot_P00330 + pmet_r_0182 → isobutanol + NAD  (cytoplasm)
   Genes: ADH1

33. aldehyde dehydrogenase (isobutyl alcohol, NAD) (arm) (arm_r_0183)
   H+ + isobutyraldehyde + NADH → pmet_r_0183  (mitochondrion)
   Genes: ADH4 or ADH3

34. aldehyde dehydrogenase (isobutyl alcohol, NAD) (No1) (r_0183No1)
   3.0864e-07 prot_P10127 [cytoplasm] + pmet_r_0183 [mitochondrion] → isobutanol [mitochondrion] + NAD [mitochondrion]
   Genes: ADH4

35. aldehyde dehydrogenase (isobutyl alcohol, NAD) (No2) (r_0183No2)
   3.1281e-05 prot_P07246 [cytoplasm] + pmet_r_0183 [mitochondrion] → isobutanol [mitochondrion] + NAD [mitochondrion]
   Genes: ADH3

36. aldehyde dehydrogenase (phenylacetaldehyde, NAD) (arm) (arm_r_0185)
   H2O + NAD + phenylacetaldehyde → pmet_r_0185  (cytoplasm)
   Genes: ALD3 or ALD2

37. aldehyde dehydrogenase (phenylacetaldehyde, NAD) (No1) (r_0185No1)
   5.5556e-06 prot_P54114 + pmet_r_0185 → 2 H+ + NADH + phenylacetic acid  (cytoplasm)
   Genes: ALD3

38. aldehyde dehydrogenase (phenylacetaldehyde, NAD) (No2) (r_0185No2)
   8.7627e-06 prot_P47771 + pmet_r_0185 → 2 H+ + NADH + phenylacetic acid  (cytoplasm)
   Genes: ALD2

39. aldehyde dehydrogenase (tryptophol, NAD) (arm) (arm_r_0186)
   H+ + indol-3-ylacetaldehyde + NADH → pmet_r_0186  (cytoplasm)
   Genes: ADH5 or SFA1 or ADH1

40. aldehyde dehydrogenase (tryptophol, NAD) (No1) (r_0186No1)
   3.1281e-05 prot_P38113 + pmet_r_0186 → NAD + tryptophol  (cytoplasm)
   Genes: ADH5

41. aldehyde dehydrogenase (tryptophol, NAD) (No2) (r_0186No2)
   8.0515e-06 prot_P32771 + pmet_r_0186 → NAD + tryptophol  (cytoplasm)
   Genes: SFA1

42. aldehyde dehydrogenase (tryptophol, NAD) (No3) (r_0186No3)
   3.0864e-07 prot_P00330 + pmet_r_0186 → NAD + tryptophol  (cytoplasm)
   Genes: ADH1

43. aldehyde dehydrogenase (tryptophol, NAD) (arm) (arm_r_0187)
   H+ + indol-3-ylacetaldehyde + NADH → pmet_r_0187  (mitochondrion)
   Genes: ADH4 or ADH3

44. aldehyde dehydrogenase (tryptophol, NAD) (No1) (r_0187No1)
   3.0864e-07 prot_P10127 [cytoplasm] + pmet_r_0187 [mitochondrion] → NAD [mitochondrion] + tryptophol [mitochondrion]
   Genes: ADH4

45. aldehyde dehydrogenase (tryptophol, NAD) (No2) (r_0187No2)
   3.1281e-05 prot_P07246 [cytoplasm] + pmet_r_0187 [mitochondrion] → NAD [mitochondrion] + tryptophol [mitochondrion]
   Genes: ADH3

46. formaldehyde dehydrogenase (No1) (r_0443No1)
   formaldehyde + glutathione + NAD + 0.00021701 prot_P32771 → H+ + NADH + S-formylglutathione  (cytoplasm)
   Genes: SFA1

47. succinate-semialdehyde dehydrogenase (NADP) (No1) (r_1023No1)
   H2O + NADP(+) + succinic semialdehyde + 1.2291e-05 prot_P38067 → 2 H+ + NADPH + succinate  (cytoplasm)
   Genes: UGA2

48. 2-aminoadipate transaminase (arm) (arm_r_0018)
   2-oxoadipic acid + L-glutamate → pmet_r_0018  (cytoplasm)
   Genes: YER152C or ARO8 or BNA3

49. 2-aminoadipate transaminase (No1) (r_0018No1)
   pmet_r_0018 + 1.8038e-07 prot_P10356 → 2-oxoglutarate + L-2-aminoadipate  (cytoplasm)
   Genes: YER152C

50. aspartate transaminase (No1) (r_0216No1)
   2-oxoglutarate + L-aspartate + 8.6266e-07 prot_P23542 → L-glutamate + oxaloacetate  (cytoplasm)
   Genes: AAT2

51. histidinol-phosphate transaminase (No1) (r_0538No1)
   3-(imidazol-4-yl)-2-oxopropyl dihydrogen phosphate + L-glutamate + 8.9606e-08 prot_P07172 → 2-oxoglutarate + L-histidinol phosphate  (cytoplasm)
   Genes: HIS5

52. L-erythro-4-hydroxyglutamate:2-oxoglutarate aminotransferase (No1) (r_0681No1)
   2-oxoglutarate + erythro-4-hydroxy-L-glutamic acid + 8.6266e-07 prot_P23542 → 4-hydroxy-2-oxoglutarate + L-glutamate  (cytoplasm)
   Genes: AAT2

53. tyrosine transaminase (No1) (r_1063No1)
   3-(4-hydroxyphenyl)pyruvate + L-glutamate + 2.3148e-07 prot_P53090 → 2-oxoglutarate + L-tyrosine  (cytoplasm)
   Genes: ARO8

54. phenylalanine transaminase (No1) (r_0851No1)
   2-oxoglutarate + L-phenylalanine + 2.3148e-07 prot_P53090 → keto-phenylpyruvate + L-glutamate  (cytoplasm)
   Genes: ARO8

55. tryptophan transaminase (No1) (r_2118No1)
   keto-phenylpyruvate + L-tryptophan + 7.9365e-07 prot_P38840 → indole-3-pyruvate + L-phenylalanine  (cytoplasm)
   Genes: ARO9

56. phenylalanine transaminase (No1) (r_2117No1)
   L-phenylalanine + pyruvate + 2.3148e-07 prot_P38840 → keto-phenylpyruvate + L-alanine  (cytoplasm)
   Genes: ARO9

57. phenylalanine transaminase (reversible) (No1) (r_0851_REVNo1)
   keto-phenylpyruvate + L-glutamate + 2.3148e-07 prot_P53090 → 2-oxoglutarate + L-phenylalanine  (cytoplasm)
   Genes: ARO8

58. tryptophan transaminase (No1) (r_1056No1)
   2-oxoglutarate + L-tryptophan + 7.9365e-07 prot_P53090 → indole-3-pyruvate + L-glutamate  (cytoplasm)
   Genes: ARO8

59. aspartate transaminase (reversible) (No1) (r_0216_REVNo1)
   L-glutamate + oxaloacetate + 4.8393e-07 prot_P23542 → 2-oxoglutarate + L-aspartate  (cytoplasm)
   Genes: AAT2

60. 2-aminoadipate transaminase (reversible) (arm) (arm_r_0018_REV)
   2-oxoglutarate + L-2-aminoadipate → pmet_r_0018_REV  (cytoplasm)
   Genes: YER152C or ARO8 or BNA3

61. 2-aminoadipate transaminase (reversible) (No1) (r_0018_REVNo1)
   9.992e-07 prot_P10356 + pmet_r_0018_REV → 2-oxoadipic acid + L-glutamate  (cytoplasm)
   Genes: YER152C

62. 2-aminoadipate transaminase (reversible) (No2) (r_0018_REVNo2)
   9.992e-07 prot_P53090 + pmet_r_0018_REV → 2-oxoadipic acid + L-glutamate  (cytoplasm)
   Genes: ARO8

63. 2-aminoadipate transaminase (reversible) (No3) (r_0018_REVNo3)
   3.6216e-05 prot_P47039 + pmet_r_0018_REV → 2-oxoadipic acid + L-glutamate  (cytoplasm)
   Genes: BNA3

64. tyrosine transaminase (reversible) (No1) (r_1063_REVNo1)
   2-oxoglutarate + L-tyrosine + 5.5556e-07 prot_P53090 → 3-(4-hydroxyphenyl)pyruvate + L-glutamate  (cytoplasm)
   Genes: ARO8

65. tyrosine transaminase (No1) (r_2119No1)
   3-(4-hydroxyphenyl)pyruvate + L-alanine + 1.8038e-07 prot_P38840 → L-tyrosine + pyruvate  (cytoplasm)
   Genes: ARO9

66. tyrosine transaminase (reversible) (No1) (r_2119_REVNo1)
   L-tyrosine + pyruvate + 5.5556e-07 prot_P38840 → 3-(4-hydroxyphenyl)pyruvate + L-alanine  (cytoplasm)
   Genes: ARO9

67. phenylalanine transaminase (reversible) (No1) (r_2117_REVNo1)
   keto-phenylpyruvate + L-alanine + 1.8038e-07 prot_P38840 → L-phenylalanine + pyruvate  (cytoplasm)
   Genes: ARO9

68. 2-aminoadipate transaminase (No2) (r_0018No2)
   pmet_r_0018 + 2.3148e-07 prot_P53090 → 2-oxoglutarate + L-2-aminoadipate  (cytoplasm)
   Genes: ARO8

69. 2-aminoadipate transaminase (No3) (r_0018No3)
   pmet_r_0018 + 1.8038e-07 prot_P47039 → 2-oxoglutarate + L-2-aminoadipate  (cytoplasm)
   Genes: BNA3

70. alcohol dehydrogenase (ethanol to acetaldehyde) (No1) (r_0163No1)
   ethanol + NAD + 1.9425e-06 prot_P00331 → acetaldehyde + H+ + NADH  (cytoplasm)
   Genes: ADH2

71. alcohol dehydrogenase, (acetaldehyde to ethanol) (arm) (arm_r_2115)
   acetaldehyde + H+ + NADH → pmet_r_2115  (cytoplasm)
   Genes: ADH5 or ADH1

72. alcohol dehydrogenase, (acetaldehyde to ethanol) (No1) (r_2115No1)
   9.8155e-07 prot_P38113 + pmet_r_2115 → ethanol + NAD  (cytoplasm)
   Genes: ADH5

73. alcohol dehydrogenase, (acetaldehyde to ethanol) (No2) (r_2115No2)
   3.0864e-07 prot_P00330 + pmet_r_2115 → ethanol + NAD  (cytoplasm)
   Genes: ADH1

74. acetaldehyde dehydrogenase (arm) (arm_r_2116)
   acetaldehyde + H2O + NAD → pmet_r_2116  (cytoplasm)
   Genes: HFD1 or ALD2 or ALD5 or ALD4

75. acetaldehyde dehydrogenase (No1) (r_2116No1)
   1.41e-05 prot_Q04458 + pmet_r_2116 → acetate + H+ + NADH  (cytoplasm)
   Genes: HFD1

76. acetaldehyde dehydrogenase (No2) (r_2116No2)
   8.7627e-06 prot_P47771 + pmet_r_2116 → acetate + H+ + NADH  (cytoplasm)
   Genes: ALD2

77. acetaldehyde dehydrogenase (No3) (r_2116No3)
   7.7375e-06 prot_P40047 + pmet_r_2116 → acetate + H+ + NADH  (cytoplasm)
   Genes: ALD5

78. acetaldehyde dehydrogenase (No4) (r_2116No4)
   7.7375e-06 prot_P46367 + pmet_r_2116 → acetate + H+ + NADH  (cytoplasm)
   Genes: ALD4

79. aspartate transaminase (No1) (r_0217No1)
   L-glutamate [mitochondrion] + oxaloacetate [mitochondrion] + 4.8393e-07 prot_Q01802 [cytoplasm] → 2-oxoglutarate [mitochondrion] + L-aspartate [mitochondrion]
   Genes: AAT1

80. L-erythro-4-hydroxyglutamate:2-oxoglutarate aminotransferase (No1) (r_0682No1)
   2-oxoglutarate [mitochondrion] + erythro-4-hydroxy-L-glutamic acid [mitochondrion] + 8.6266e-07 prot_Q01802 [cytoplasm] → 4-hydroxy-2-oxoglutarate [mitochondrion] + L-glutamate [mitochondrion]
   Genes: AAT1

81. aspartate transaminase (No1) (r_0218No1)
   2-oxoglutarate [peroxisome] + L-aspartate [peroxisome] + 8.6266e-07 prot_P23542 [cytoplasm] → L-glutamate [peroxisome] + oxaloacetate [peroxisome]
   Genes: AAT2

82. tyrosine transaminase (No1) (r_1065No1)
   3-(4-hydroxyphenyl)pyruvate [peroxisome] + L-glutamate [peroxisome] + 4.1459e-07 prot_P23542 [cytoplasm] → 2-oxoglutarate [peroxisome] + L-tyrosine [peroxisome]
   Genes: AAT2

83. L-erythro-4-hydroxyglutamate:2-oxoglutarate aminotransferase (No1) (r_0683No1)
   2-oxoglutarate [peroxisome] + erythro-4-hydroxy-L-glutamic acid [peroxisome] + 8.6266e-07 prot_P23542 [cytoplasm] → 4-hydroxy-2-oxoglutarate [peroxisome] + L-glutamate [peroxisome]
   Genes: AAT2

84. aspartate transaminase (reversible) (No1) (r_0218_REVNo1)
   L-glutamate [peroxisome] + oxaloacetate [peroxisome] + 4.8393e-07 prot_P23542 [cytoplasm] → 2-oxoglutarate [peroxisome] + L-aspartate [peroxisome]
   Genes: AAT2